# Cardiolipin Biosynthesis CL(10:0/12:0/15:0/i-22:0) (SMP0176543)

Organism: Homo sapiens
Category: Metabolic

## Description
Cardiolipin (CL) is an important component of the inner mitochondrial membrane where it constitutes about 20% of the total lipid composition. It is essential for the optimal function of numerous enzymes that are involved in mitochondrial energy metabolism (Wikipedia). Cardiolipin biosynthesis occurs mainly in the mitochondria, but there also exists an alternative synthesis route for CDP-diacylglycerol that takes place in the endoplasmic reticulum. This second route may supplement this pathway. All membrane-localized enzymes are coloured dark green in the image. First, dihydroxyacetone phosphate (or glycerone phosphate) from glycolysis is used by the cytosolic enzyme glycerol-3-phosphate dehydrogenase [NAD(+)] to synthesize sn-glycerol 3-phosphate. Second, the mitochondrial outer membrane enzyme glycerol-3-phosphate acyltransferase esterifies an acyl-group to the sn-1 position of sn-glycerol 3-phosphate to form 1-acyl-sn-glycerol 3-phosphate (lysophosphatidic acid or LPA). Third, the enzyme 1-acyl-sn-glycerol-3-phosphate acyltransferase converts LPA into phosphatidic acid (PA or 1,2-diacyl-sn-glycerol 3-phosphate) by esterifying an acyl-group to the sn-2 position of the glycerol backbone. PA is then transferred to the inner mitochondrial membrane to continue cardiolipin synthesis. Fourth, magnesium-dependent phosphatidate cytidylyltransferase catalyzes the conversion of PA into CDP-diacylglycerol. Fifth, CDP-diacylglycerol--glycerol-3-phosphate 3-phosphatidyltransferase synthesizes phosphatidylglycerophosphate (PGP). Sixth, phosphatidylglycerophosphatase and protein-tyrosine phosphatase dephosphorylates PGP to form phosphatidylglycerol (PG). Last, cardiolipin synthase catalyzes the synthesis of cardiolipin by transferring a phosphatidyl group from a second CDP-diacylglycerol to PG. It requires a divalent metal cation cofactor.

## Reactions among these elements
1. Dihydroxyacetone phosphate + NADH => Glycerol 3-phosphate + NAD; enzyme: Glycerol-3-phosphate dehydrogenase [NAD(+)], cytoplasmic (GPD1)
2. Decanoyl-CoA + Glycerol 3-phosphate => Coenzyme A + LysoPA(10:0/0:0); enzyme: Glycerol-3-phosphate acyltransferase (GPAM), glycerol-3-phosphate acyltransferase
3. LysoPA(10:0/0:0) + Lauroyl-CoA => Coenzyme A + PA(10:0/12:0); enzyme: 1-Acyl-sn-glycerol-3-phosphate acyltransferase epsilon

## Proteins
Glycerol-3-phosphate dehydrogenase [NAD(+)], cytoplasmic (GPD1, P21695); 1-Acyl-sn-glycerol-3-phosphate acyltransferase epsilon (AGPAT5, Q9NUQ2); Phosphatidate cytidylyltransferase 2 (CDS2, O95674); CDP-diacylglycerol--glycerol-3-phosphate 3-phosphatidyltransferase, mitochondrial (PGS1, Q32NB8); Phosphatidylglycerophosphatase and protein-tyrosine phosphatase 1 (PTPMT1, Q8WUK0); Cardiolipin synthase (CRLS1, Q9UJA2); Glycerol-3-phosphate acyltransferase

## Genes in the diagram
GPAM

## Metabolites
CDP-DG(10:0/12:0); Coenzyme A; Cytidine monophosphate; Cytidine triphosphate; Decanoyl-CoA; Dihydroxyacetone phosphate; Glycerol 3-phosphate; Hydrogen Ion; Lauroyl-CoA; LysoPA(10:0/0:0); NAD; NADH; PA(10:0/12:0); PG(16:0/16:0); PGP(10:0/12:0); Phosphate; Pyrophosphate; Water

## References
PMID 16678169, PMID 21173190, PMID 22409430, PMID 18238778, PMID 16460752, PMID 24549054, PMID 7772607, PMID 14702039, PMID 17974005